Path2Models BMID000000142648: Fatty acid elongation
Organism: Fibrobacter succinogenes (strain ATCC 19169 / S85)
1 reaction and 1 gene.
The model assigns no subsystems; reactions are grouped by the KEGG pathway of their KEGG reaction, so a group may be only a fragment of its pathway. Arrows are two-way because the pipeline did not curate directions.

reaction | equation | compartment | EC | gene rule | PMID
Palmitoyl-CoA hydrolase | H2O + palmitoyl-CoA ⇌ H(+) + palmitate + CoA | intracellular | 3.1.2.2, 3.1.2.22 | FSU_2952 | -